One subsystem of SRR22360836_bin.2 (ParkinsonLab/Chicken_microbiome), a genome-scale metabolic model of an organism or community that the file does not name: 3 reactions and 1 gene.

reaction | equation | compartment | EC | gene rule | PMID
UDPglucose 4-epimerase | UDP-glucose ⇌ UDP-galactose | cytosol | 5.1.3.2 | k141_89301_3684_4682 | -
UDP-N-acetyl-D-glucosamine 4-epimerase | UDP-N-acetylglucosamine ⇌ UDP-N-acetyl-D-galactosamine | cytosol | 5.1.3.2 | k141_89301_3684_4682 | -
dTDPglucose 4-epimerase | dTDPglucose ⇌ dTDP-galactose | cytosol | 5.1.3.2 | k141_89301_3684_4682 | -

Subsystem: UDP-alpha-D-galactose biosynthesis